A KEGG organism pathway
Organism: Corynebacterium sp. 21KM1197
Projected from a reference pathway through KEGG orthologs, so not all of it need apply to this organism.
Only part of this genome's gene assignments is listed here.

[Reaction sequence 1 (genes listed for only part of it)]
1) Glycine + Lipoylprotein => [Protein]-S8-aminomethyldihydrolipoyllysine + CO2. Reaction R03425.
2) [Protein]-S8-aminomethyldihydrolipoyllysine + Tetrahydrofolate <=> Dihydrolipoylprotein + 5,10-Methylenetetrahydrofolate + Ammonia (R04125, EC 2.1.2.10). Catalysed by glycine cleavage system T protein (aminomethyltransferase): gcvT (OLW90_07810).
3) Dihydrolipoylprotein <=> Lipoylprotein. Dihydrolipoylprotein + NAD+ <=> Lipoylprotein + NADH + H+ (R03815, EC 1.8.1.4). Catalysed by dihydrolipoyl dehydrogenase: lpdA (OLW90_01150).
4) From the substrate of step 2: Glycine + Tetrahydrofolate => Ammonia + 5,10-Methylenetetrahydrofolate. Glycine + Tetrahydrofolate + NAD+ <=> 5,10-Methylenetetrahydrofolate + Ammonia + CO2 + NADH + H+ (R01221, EC 1.4.1.27). Catalysed by dihydrolipoyl dehydrogenase: lpdA; glycine cleavage system T protein (aminomethyltransferase): gcvT.

[Further reactions]
  Pyruvate + Thiamin diphosphate => 2-(alpha-Hydroxyethyl)thiamine diphosphate. Pyruvate + Thiamin diphosphate <=> 2-(alpha-Hydroxyethyl)thiamine diphosphate + CO2 (R00014, EC 1.2.4.1). Catalysed by pyruvate dehydrogenase E1 component: aceE (OLW90_08010).
  2-(alpha-Hydroxyethyl)thiamine diphosphate + Enzyme N6-(lipoyl)lysine <=> [Dihydrolipoyllysine-residue acetyltransferase] S-acetyldihydrolipoyllysine + Thiamin diphosphate (R03270, EC 1.2.4.1). Catalysed by pyruvate dehydrogenase E1 component: aceE.
  Enzyme N6-(dihydrolipoyl)lysine <=> Enzyme N6-(lipoyl)lysine. Enzyme N6-(dihydrolipoyl)lysine + NAD+ <=> Enzyme N6-(lipoyl)lysine + NADH + H+ (R07618, EC 1.8.1.4). Catalysed by dihydrolipoyl dehydrogenase: lpdA.

Name of this pathway: Lipoic acid metabolism - Corynebacterium sp. 21KM1197
KEGG pathway corm00785
Class: Metabolism > Metabolism of cofactors and vitamins
